AGORA2 Ruminiclostridium thermocellum DSM 1313: Reactions with no subsystem
Organism: Ruminiclostridium thermocellum DSM 1313
8 reactions and 8 genes.

- ADP [cytosol] + 4 H+ [extracellular space] + phosphate [cytosol] => ATP [cytosol] + H2O [cytosol] + 3 H+ [cytosol]. ATP synthase (four protons for one ATP) (EC 3.6.3.14), encoded by CLO1313_RS01005 and CLO1313_RS00995 and CLO1313_RS01010 and unknown gene and CLO1313_RS01000 and unknown genes and CLO1313_RS00990 and unknown gene.
- Reduced ferredoxin => Oxidized ferredoxin + Hydrogen in the cytosol. hydrogen:ferredoxin oxidoreductase (EC 1.12.7.2), no gene assigned.
- H+ + Menaquinone 8 + NADH => Menaquinol 8 + NAD+ in the cytosol. NADH dehydrogenase (menaquinone-8 & 0 protons) (EC 1.6.5.3), encoded by CLO1313_RS08470.
- H+ + NADH + Ubiquinone-8 => NAD+ + Ubiquinol-8 in the cytosol. NADH dehydrogenase (ubiquinone-8 ) (EC 1.6.5.3), encoded by CLO1313_RS08470.
- 2-Demethylmenaquinone 8 + H+ + NADH => 2-Demethylmenaquinol 8 + NAD+ in the cytosol. NADH dehydrogenase (demethylmenaquinone-8 & 0 protons) (EC 1.6.5.3), encoded by CLO1313_RS08470.
- 5 H+ + 3 NADH + Nitrite => 2 H2O + 3 NAD+ + Ammonium in the cytosol. nitrite Reductase (NADH) (EC 1.7.1.15), encoded by CLO1313_RS10300 or CLO1313_RS10295.
- 5 H+ + 3 NADPH + Nitrite => 2 H2O + 3 NADP+ + Ammonium in the cytosol. Nitrite reductase (NADP) (EC 1.7.1.4), encoded by CLO1313_RS10300 or CLO1313_RS10295.
- 0.0079397 10-Formyltetrahydrofolate + 0.0079397 2-Demethylmenaquinone 8 + 0.0079397 5-Methyltetrahydrofolate + 0.0079397 acyl carrier protein + 0.0018061 Peptidoglycan polymer (n subunits) + 0.0079397 Adenosylcobalamin + 0.0018061 Anteisoheptadecanoyllipoteichoic acid (n=24), linked, unsubstituted + 0.0018061 Anteisoheptadecanoyllipoteichoic acid (n=24), linked, N-acetyl-D-glucosamine + 0.0018061 Anteisoheptadecanoyllipoteichoic acid (n=24), linked, D-alanine substituted + 0.0018061 Anteisoheptadecanoyllipoteichoic acid (n=24), linked, glucose substituted + 0.26756 L-alanine + 0.0079397 S-Adenosyl-L-methionine + 0.1934 L-arginine + 0.14833 L-asparagine + 0.14833 L-aspartate + 41.2914 ATP + 0.0079397 calcium(2+) + 0.0079397 Chloride + 0.0085871 cardiolipin (tetraoctadecanoyl, n-C18:0) + 0.0085871 cardiolipin (14-methyl-hexadecanoyl, anteiso-C17) + 0.0085871 cardiolipin (15-methyl-hexadecanoyl, iso-C17) + 0.0079397 CoA + 0.0079397 Co2+ + 0.026124 CTP + 0.0079397 Cu2+ + 0.056954 L-cysteine + 0.016368 dATP + 0.010509 dCTP + 0.010509 dGTP + DNA replication + 0.016368 dTTP + 0.0079397 FAD + 0.0079397 Fe2+ + 0.0079397 Fe3+ + 0.261 L-glutamine + 0.261 L-glutamate + 0.40933 Glycine + 0.0018061 glycerol teichoic acid (n=45), linked, unsubstituted + 0.0018061 glycerol teichoic acid (n=45), linked, D-ala substituted + 0.0018061 glycerol teichoic acid (n=45), linked, glucose substituted + 0.0079397 Reduced glutathione + 0.042403 GTP + 41.257 H+ + 0.081948 L-histidine + 0.0018061 Isoheptadecanoyllipoteichoic acid (n=24), linked, unsubstituted + 0.0018061 Isoheptadecanoyllipoteichoic acid (n=24), linked, N-acetyl-D-glucosamine + 0.0018061 Isoheptadecanoyllipoteichoic acid (n=24), linked, D-alanine substituted + 0.0018061 Isoheptadecanoyllipoteichoic acid (n=24), linked, glucose substituted + 0.27043 L-isoleucine + 0.0079397 potassium + 0.34746 L-leucine + 0.3237 L-lysine + 0.1135 L-methionine + 0.0079397 magnesium + 0.0079397 Mn2+ + 0.0079397 Menaquinone 8 + 0.0079397 NAD+ + 0.0079397 NADP+ + 0.0085871 phosphatidylethanolamine (dioctadecanoyl, n-C18:0) + 0.0085871 Phosphatidylethanolamine (14-methyl-hexadecanoyl, anteiso-C17) + 0.0085871 Phosphatidylethanolamine (15-methyl-hexadecanoyl, iso-C17) + 0.0085871 Phosphatidylglycerol (dioctadecanoyl, n-C18:0) + 0.0085871 Phosphatidylglycerol (14-methyl-hexadecanoyl, anteiso-C17) + 0.0085871 Phosphatidylglycerol (15-methyl-hexadecanoyl, iso-C17) + 0.17619 L-phenylalanine + 0.0079397 Protoheme + 0.16103 L-proline + Protein biosynthesis + 0.0079397 Putrescine + 0.0079397 Pyridoxal 5-phosphate + 0.0079397 Ubiquinone-8 + 0.0079397 Riboflavin + RNA transcription + 0.21675 L-serine + 0.0079397 Siroheme + 0.0079397 sulfate + 0.0079397 Spermidine + 0.0018061 Stearoyllipoteichoic acid (n=24), linked, unsubstituted + 0.0018061 Stearoyllipoteichoic acid (n=24), linked, N-acetyl-D-glucosamine + 0.0018061 Stearoyllipoteichoic acid (n=24), linked, D-alanine substituted + 0.0018061 Stearoyllipoteichoic acid (n=24), linked, glucose substituted + 0.0018061 minor teichoic acid (acetylgalactosamine glucose phosphate, n=30) + 0.001806 teichuronic acid (GlcA + GalNac, 45 repeating unit) + 0.0079397 5,6,7,8-Tetrahydrofolate + 0.0079397 Thiamine diphosphate + 0.18684 L-threonine + 0.054496 L-tryptophan + 0.11104 L-tyrosine + 0.0018061 Undecaprenyl diphosphate + 0.001806 UDP-D-glucuronate + 0.028225 UTP + 0.30772 L-valine + 0.0079397 Zinc => 0.0072242 Peptidoglycan polymer (n-1 subunits) + 41.257 ADP + 0.0079397 apoprotein + Produced biomass + 0.0079397 Cobinamide + 0.0079397 5,6-Dimethylbenzimidazole + 45.354 H2O + 41.2491 phosphate + 0.1849 Diphosphate in the cytosol. bio1, no gene assigned.